Starch and sucrose metabolism in Bacillus mycoides BHP
Subsystem of AGORA2 Bacillus mycoides BHP, a genome-scale metabolic model of Bacillus mycoides BHP, version 2.01. It holds 22 reactions and 9 genes.

1. Alpha-Amylase, Extracellular (Strch1 -> Strch2)
   8 H2O + starch, structure 1 (1,6-{7[1,4-Glc], 4[1,4-Glc]}) -> 8 D-glucose + starch, structure 2 (1,6-{2[1,4-Glc], [1,4-Glc]})  (extracellular space)

2. Oligo-1, 6-Glucosidase (Strch2 ->Strch3), Extracellular
   H2O + starch, structure 2 (1,6-{2[1,4-Glc], [1,4-Glc]}) -> D-glucose + Maltose  (extracellular space)

3. Alpha-Amylase, Extracellular (Glygn2 -> Glygn4)
   glycogen, structure 2 (glycogenin-1,6-{7[1,4-Glc], 4[1,4-Glc]}) + 8 H2O -> 8 D-glucose + glycogen, structure 4 (glycogenin-1,6-{2[1,4-Glc], [1,4-Glc]})  (extracellular space)

4. Oligo-1, 6-Glucosidase (Glygn4 -> Glygn5), Extracellular
   glycogen, structure 4 (glycogenin-1,6-{2[1,4-Glc], [1,4-Glc]}) + H2O -> D-glucose + glycogen, structure 5 (glycogenin-2[1,4-Glc])  (extracellular space)

5. Glucoamylase, Extracellular (Glygn5 -> Malt)
   glycogen, structure 5 (glycogenin-2[1,4-Glc]) + H2O -> Tyr-194 of apo-glycogenin protein (primer for glycogen synthesis) + Maltose  (extracellular space)

6. 1,4-beta-D-Glucan glucohydrolase, EC 3.2.1.21
   cellobiose + H2O -> 2 D-glucose  (cytosol)
   Genes: Bacillus_mycoides_BHP__.RAST.CDS.885

7. beta-glucosidase (methyl-alpha-D-glucoside), EC 3.2.1.21
   H2O + alpha-Methyl-D-glucoside <-> D-glucose + methanol  (cytosol)
   Genes: Bacillus_mycoides_BHP__.RAST.CDS.885

8. beta-glucosidase, EC 3.2.1.21
   H2O + beta-Methylglucoside <-> D-glucose + methanol  (cytosol)
   Genes: Bacillus_mycoides_BHP__.RAST.CDS.885

9. Maltodextrin glucosidase (dextrin), EC 3.2.1.20
   Dextrin + 5 H2O -> 6 D-glucose  (cytosol)
   Genes: Bacillus_mycoides_BHP__.RAST.CDS.1217

10. glycogen synthase (ADPGlc), EC 2.4.1.21
   ADP alpha-D-glucoside(2-) -> ADP + Glycogen + H+  (cytosol)
   Genes: Bacillus_mycoides_BHP__.RAST.CDS.2117

11. glycogen phosphorylase
   Glycogen + phosphate -> D-Glucose 1-phosphate  (cytosol)
   Genes: Bacillus_mycoides_BHP__.RAST.CDS.2116

12. Glucose-1-phosphate cytidylyltransferase (EC 2.7.7.33)
   CTP + D-Glucose 1-phosphate + H+ <-> CDPglucose + Diphosphate  (cytosol)
   Genes: Bacillus_mycoides_BHP__.RAST.CDS.378

13. Isomaltose 6-alpha-D-glucanohydrolase, EC 3.2.1.10
   H2O + Isomaltose, Brachiose -> 2 D-glucose  (cytosol)
   Genes: Bacillus_mycoides_BHP__.RAST.CDS.1217

14. Maltodextrin glucosidase (maltoheptaose), EC 3.2.1.1
   H2O + maltoheptaose -> D-glucose + Maltohexaose  (cytosol)
   Genes: Bacillus_mycoides_BHP__.RAST.CDS.1217

15. Maltodextrin glucosidase (maltohexaose), EC 3.2.1.1
   H2O + Maltohexaose -> D-glucose + maltopentaose  (cytosol)
   Genes: Bacillus_mycoides_BHP__.RAST.CDS.1217

16. Maltodextrin glucosidase (maltopentaose), EC 3.2.1.1
   H2O + maltopentaose -> D-glucose + Maltotetraose  (cytosol)
   Genes: Bacillus_mycoides_BHP__.RAST.CDS.1217

17. Maltodextrin glucosidase (maltotetraose), EC 3.2.1.1
   H2O + Maltotetraose -> D-glucose + maltotriose  (cytosol)
   Genes: Bacillus_mycoides_BHP__.RAST.CDS.1217

18. Maltodextrin Glucosidase (Maltotriose), EC 3.2.1.20
   H2O + maltotriose -> D-glucose + Maltose  (cytosol)
   Genes: Bacillus_mycoides_BHP__.RAST.CDS.1217

19. 4-alpha-D-glucosyltransferase (dephosphorylating), irreversible, EC 2.7.7.33
   Maltose + 2 phosphate -> 2 D-Glucose 1-phosphate + H2O  (cytosol)

20. Alpha-Glucosidase, EC 3.2.1.20
   H2O + Maltose -> 2 D-glucose  (cytosol)
   Genes: Bacillus_mycoides_BHP__.RAST.CDS.1217 or Bacillus_mycoides_BHP__.RAST.CDS.3090 or Bacillus_mycoides_BHP__.RAST.CDS.5365

21. maltose O-acetyltransferase, EC 2.3.1.79
   Acetyl-CoA + Maltose <-> Acetyl-maltose + CoA  (cytosol)
   Genes: Bacillus_mycoides_BHP__.RAST.CDS.1916

22. trehalose-6-phosphate hydrolase, EC 3.2.1.93
   H2O + alpha,alpha-Trehalose 6-phosphate -> D-Glucose 6-phosphate + D-glucose  (cytosol)
   Genes: Bacillus_mycoides_BHP__.RAST.CDS.3311

Genes: Bacillus_mycoides_BHP__.RAST.CDS.885, Bacillus_mycoides_BHP__.RAST.CDS.1217, Bacillus_mycoides_BHP__.RAST.CDS.378, Bacillus_mycoides_BHP__.RAST.CDS.2116, Bacillus_mycoides_BHP__.RAST.CDS.2117, Bacillus_mycoides_BHP__.RAST.CDS.3090, Bacillus_mycoides_BHP__.RAST.CDS.5365, Bacillus_mycoides_BHP__.RAST.CDS.1916, Bacillus_mycoides_BHP__.RAST.CDS.3311